Fatty acid oxidation in an organism or community that the file does not name (part 3 of 3)
Subsystem of Skeletal Muscle ['T1(81436)'] (ACabbia/tissueModels-distance), a genome-scale metabolic model of an organism or community that the file does not name. It holds 434 reactions and 64 genes.
The model file names no subsystems; reactions are grouped by the subsystem or pathway that their identifiers have in BiGG, VMH, KEGG or MetaCyc, so a group may be only a fragment of its pathway.

302. production of sebacoyl carnitine (SEBCOACROT)
   (R)-carnitine + sebacoylcoa <-> sebacoyl carnitine + coenzyme A(4-)  (peroxisome)
   Genes: HGNC:2366

303. fatty acid beta xoidation(C14:1-->C12:1)x (FAOXC141C121x)
   coenzyme A(4-) + H2O + NAD(1-) + dioxygen + 5-tetradecenoylcoa -> acetyl-CoA(4-) + cis-dodec-3-enoyl-CoA(4-) + hydrogen peroxide + H+ + NADH(2-)  (peroxisome)
   Genes: HGNC:119 and HGNC:3247 and HGNC:5213 and HGNC:82

304. isomerization(C12:1)x (FAOXC121x)
   cis-dodec-3-enoyl-CoA(4-) -> trans-dodec-2-enoyl-CoA(4-)  (peroxisome)
   Genes: HGNC:14601 or HGNC:3247

305. fatty acid beta oxidation(C14:2-->C12:2)x (FAOXC142C122x)
   coenzyme A(4-) + H2O + NAD(1-) + dioxygen + (3E,5Z)-tetradecadienoyl-CoA(4-) -> acetyl-CoA(4-) + hydrogen peroxide + H+ + NADH(2-) + (3Z,6Z)-dodecadienoyl-CoA(4-)  (peroxisome)
   Genes: HGNC:119 and HGNC:3247 and HGNC:5213 and HGNC:82

306. isomerization(C12:2)x (FAOXC122x)
   4 H+ + (3Z,6Z)-dodecadienoyl-CoA(4-) -> 2,6-dodecadienoylcoa  (peroxisome)
   Genes: HGNC:14601 or HGNC:3247

307. fatty acid beta oxidation(C12:2-->C10:1)x (FOAXC122C101x)
   2,6-dodecadienoylcoa + coenzyme A(4-) + H2O + NAD(1-) -> acetyl-CoA(4-) + cis-dec-4-enoyl-CoA + H+ + NADH(2-)  (peroxisome)
   Genes: HGNC:3247 and HGNC:5213 and HGNC:82

308. RE1519 (RE1519X)
   cis-dec-4-enoyl-CoA + FAD -> (2-trans,4-cis)-deca-2,4-dienoyl-CoA + FADH2(2-)  (peroxisome)

309. RE1516 (RE1516X)
   FAD + linoleoyl-CoA <-> trans,cis,cis-2,9,12-octadecatrienoyl-CoA + FADH2(2-)  (peroxisome)

310. RE1523 (RE1523X)
   trans,cis,cis-2,9,12-octadecatrienoyl-CoA + H2O <-> (3S)-3-hydroxylinoleoyl-CoA  (peroxisome)
   Genes: HGNC:3247

311. fatty acid beta oxidation(C10:1-->C10:2)x (FAOXC101C102x)
   cis-dec-4-enoyl-CoA + dioxygen -> (2-trans,4-cis)-deca-2,4-dienoyl-CoA + hydrogen peroxide  (peroxisome)
   Genes: HGNC:119

312. fatty acid beta oxidation(C14:3-->C12:3)x (FAOXC143C123x)
   5,8,11-tetradecatrienoylcoa + coenzyme A(4-) + H2O + NAD(1-) + dioxygen -> 3,6,9-dodecatrienoylcoa + acetyl-CoA(4-) + hydrogen peroxide + H+ + NADH(2-)  (peroxisome)
   Genes: HGNC:119 and HGNC:3247 and HGNC:5213 and HGNC:82

313. isomerization(C12:3)x (FAOXC123x)
   3,6,9-dodecatrienoylcoa -> 2,6,9-dodecatrienoylcoa  (peroxisome)
   Genes: HGNC:14601 or HGNC:3247

314. fatty acid beta oxidation(C14DC-->C12DC)x (FAOXC14DCC12DCx)
   tetradecanedioylcoa + coenzyme A(4-) + H2O + NAD(1-) + dioxygen -> acetyl-CoA(4-) + dodecanedioylcoa + hydrogen peroxide + H+ + NADH(2-)  (peroxisome)
   Genes: HGNC:119 and HGNC:3247 and HGNC:5213 and HGNC:82

315. fatty acid beta xoidation(C16:1-->C14:1)x (FAOXC161C141x)
   coenzyme A(4-) + H2O + 7-hexadecenoylcoa + NAD(1-) + dioxygen -> acetyl-CoA(4-) + hydrogen peroxide + H+ + NADH(2-) + 5-tetradecenoylcoa  (peroxisome)
   Genes: HGNC:119 and HGNC:3247 and HGNC:5213 and HGNC:82

316. fatty acid beta oxidation(C16:3-->C14:2)x (FAOXC163C142x)
   2,7,10-hexadecatrienoylcoa + coenzyme A(4-) + H2O + NAD(1-) -> acetyl-CoA(4-) + H+ + NADH(2-) + (3E,5Z)-tetradecadienoyl-CoA(4-)  (peroxisome)
   Genes: HGNC:3247 and HGNC:5213 and HGNC:82

317. fatty acid beta oxidation(C16:4-->C14:3)x (FAOXC164C143x)
   2,7,10,13-hexadecatetraenoylcoa + coenzyme A(4-) + H2O + NAD(1-) -> 5,8,11-tetradecatrienoylcoa + acetyl-CoA(4-) + H+ + NADH(2-)  (peroxisome)
   Genes: HGNC:3247 and HGNC:5213 and HGNC:82

318. fatty acid beta oxidation(C16DC-->C14DC)x (FAOXC16DCC14DCx)
   coenzyme A(4-) + H2O + hexadecanedioylcoa + NAD(1-) + dioxygen -> acetyl-CoA(4-) + tetradecanedioylcoa + hydrogen peroxide + H+ + NADH(2-)  (peroxisome)
   Genes: HGNC:119 and HGNC:3247 and HGNC:5213 and HGNC:82

319. fatty acid beta xoidation(C18:1-->C16:1)x (FAOXC181C161x)
   coenzyme A(4-) + H2O + NAD(1-) + dioxygen + oleoyl-CoA(4-) -> acetyl-CoA(4-) + hydrogen peroxide + H+ + 7-hexadecenoylcoa + NADH(2-)  (peroxisome)
   Genes: HGNC:119 and HGNC:3247 and HGNC:5213 and HGNC:82

320. fatty acid beta oxidation(C18:4-->C16:3)x (FAOXC184C163x)
   2,6,9,12-octadecatetraenoylcoa + coenzyme A(4-) + H2O + NAD(1-) -> 4,7,10-hexadecatrienoylcoa + acetyl-CoA(4-) + H+ + NADH(2-)  (peroxisome)
   Genes: HGNC:3247 and HGNC:5213 and HGNC:82

321. fatty acid beta oxidation(C16:3-->C16:4)x (FAOXC163C164x)
   4,7,10-hexadecatrienoylcoa + dioxygen -> hydrogen peroxide + 2,4,7,10-hexadecatetraenoylcoa  (peroxisome)
   Genes: HGNC:119

322. fatty acid beta oxidation(C16:4-->C16:3)x (FAOXC164C163x)
   H+ + 2,4,7,10-hexadecatetraenoylcoa + NADPH(4-) -> 3,7,10-hexadecatrienoylcoa + NADP(3-)  (peroxisome)
   Genes: HGNC:2754

323. isomerization(C16:3)x (FAOXC163x)
   3,7,10-hexadecatrienoylcoa -> 2,7,10-hexadecatrienoylcoa  (peroxisome)
   Genes: HGNC:14601 or HGNC:3247

324. fatty acid beta oxidation(C18:4-->C16:4)x (FAOXC184C164x)
   coenzyme A(4-) + H2O + NAD(1-) + dioxygen + (6Z,9Z,12Z,15Z)-octadecatetraenoyl-CoA(4-) -> 4,7,10,13-hexadecatetraenoylcoa + acetyl-CoA(4-) + hydrogen peroxide + H+ + NADH(2-)  (peroxisome)
   Genes: HGNC:119 and HGNC:3247 and HGNC:5213 and HGNC:82

325. fatty acid beta oxidation(C16:4-->C16:5)x (FAOXC164C165x)
   4,7,10,13-hexadecatetraenoylcoa + dioxygen -> hydrogen peroxide + 2,4,7,10,13-hexadecapentaenoylcoa  (peroxisome)
   Genes: HGNC:119

326. fatty acid beta oxidation(C16:5-->C16:4)x (FAOXC165C164x)
   H+ + 2,4,7,10,13-hexadecapentaenoylcoa + NADPH(4-) -> 3,7,10,13-hexadecatetraenoylcoa + NADP(3-)  (peroxisome)
   Genes: HGNC:2754

327. isomerization(C16:4)x (FAOXC164x)
   3,7,10,13-hexadecatetraenoylcoa -> 2,7,10,13-hexadecatetraenoylcoa  (peroxisome)
   Genes: HGNC:14601 or HGNC:3247

328. fatty acid beta xoidation(C20:1-->C18:1)x (FAOXC201C181x)
   coenzyme A(4-) + 11-eicosenoylcoa + H2O + NAD(1-) + dioxygen -> acetyl-CoA(4-) + hydrogen peroxide + H+ + NADH(2-) + oleoyl-CoA(4-)  (peroxisome)
   Genes: HGNC:119 and HGNC:3247 and HGNC:5213 and HGNC:82

329. fatty acid beta oxidation(C20:5-->C18:4)x (FAOXC205C184x)
   coenzyme A(4-) + 2,5,8,11,14-eicosapentaenoylcoa + H2O + NAD(1-) -> 3,6,9,12-octadecatetraenoylcoa + acetyl-CoA(4-) + H+ + NADH(2-)  (peroxisome)
   Genes: HGNC:3247 and HGNC:5213 and HGNC:82

330. isomerization(C18:4)x (FAOXC184x)
   3,6,9,12-octadecatetraenoylcoa -> 2,6,9,12-octadecatetraenoylcoa  (peroxisome)
   Genes: HGNC:14601 or HGNC:3247

331. fatty acid beta oxidation(C22:1-->C20:1)x (FAOXC221C201x)
   coenzyme A(4-) + 13-docosenoylcoa + H2O + NAD(1-) + dioxygen -> acetyl-CoA(4-) + 11-eicosenoylcoa + hydrogen peroxide + H+ + NADH(2-)  (peroxisome)
   Genes: HGNC:119 and HGNC:3247 and HGNC:5213 and HGNC:82

332. fatty acid beta oxidation(C22:5-->C20:4)x (FAOXC225C204x)
   2,7,10,13,16-docosapentenoylcoa + coenzyme A(4-) + H2O + NAD(1-) -> acetyl-CoA(4-) + 5,8,11,14-eicosatetraenoylcoa + H+ + NADH(2-)  (peroxisome)
   Genes: HGNC:3247 and HGNC:5213 and HGNC:82

333. fatty acid beta oxidation(C20:4-->C20:5)x (FAOXC204C205x)
   5,8,11,14-eicosatetraenoylcoa + dioxygen -> 2,5,8,11,14-eicosapentaenoylcoa + hydrogen peroxide  (peroxisome)
   Genes: HGNC:119

334. fatty acid beta oxidation(C24:1-->C22:1)x (FAOXC241C221x)
   coenzyme A(4-) + H2O + NAD(1-) + (15Z)-tetracosenoyl-CoA(4-) + dioxygen -> acetyl-CoA(4-) + 13-docosenoylcoa + hydrogen peroxide + H+ + NADH(2-)  (peroxisome)
   Genes: (HGNC:10606 and HGNC:119 and HGNC:5213) or (HGNC:119 and HGNC:5213 and HGNC:82)

335. Fatty acid beta oxidation(C24-->C22)x (FAOXC24C22x)
   coenzyme A(4-) + H2O + NAD(1-) + dioxygen + tetracosanoyl-CoA(4-) -> acetyl-CoA(4-) + behenoyl-CoA(4-) + hydrogen peroxide + H+ + NADH(2-)  (peroxisome)
   Genes: HGNC:119 and HGNC:3247 and HGNC:5213 and HGNC:82

336. Beta oxidation of long chain fatty acid (FAOXC220200x)
   coenzyme A(4-) + behenoyl-CoA(4-) + H2O + NAD(1-) + dioxygen -> acetyl-CoA(4-) + icosanoyl-CoA + hydrogen peroxide + H+ + NADH(2-)  (peroxisome)
   Genes: (HGNC:10606 and HGNC:119 and (HGNC:3247 or HGNC:5213)) or (HGNC:119 and (HGNC:3247 or HGNC:5213) and HGNC:82)

337. Beta oxidation of long chain fatty acid (FAOXC101_4Zx)
   cis-dec-4-enoyl-CoA + coenzyme A(4-) + H2O + NAD(1-) + NADPH(4-) + dioxygen -> acetyl-CoA(4-) + hydrogen peroxide + NADH(2-) + NADP(3-) + octanoyl-CoA(4-)  (peroxisome)
   Genes: (HGNC:10606 and HGNC:119 and HGNC:2754 and (HGNC:3247 or HGNC:5213)) or (HGNC:119 and HGNC:2754 and (HGNC:3247 or HGNC:5213) and HGNC:82)

338. Beta oxidation of long chain fatty acid (FAOXC120100x)
   coenzyme A(4-) + lauroyl-CoA(4-) + H2O + NAD(1-) + dioxygen -> acetyl-CoA(4-) + decanoyl-CoA(4-) + hydrogen peroxide + H+ + NADH(2-)  (peroxisome)
   Genes: (HGNC:10606 and HGNC:119 and (HGNC:3247 or HGNC:5213)) or (HGNC:119 and (HGNC:3247 or HGNC:5213) and HGNC:82)

339. Beta oxidation of long chain fatty acid (FAOXC122_3Z_6Zx)
   C12:2 fatty acyl-coa, derived from C18:3 + coenzyme A(4-) + H2O + NAD(1-) -> acetyl-CoA(4-) + cis-dec-4-enoyl-CoA + H+ + NADH(2-)  (peroxisome)
   Genes: (HGNC:10606 and (HGNC:3247 or HGNC:5213)) or ((HGNC:3247 or HGNC:5213) and HGNC:82)

340. Beta oxidation of long chain fatty acid (FAOXC140120x)
   coenzyme A(4-) + H2O + NAD(1-) + dioxygen + myristoyl-CoA(4-) -> acetyl-CoA(4-) + lauroyl-CoA(4-) + hydrogen peroxide + H+ + NADH(2-)  (peroxisome)
   Genes: (HGNC:10606 and HGNC:119 and (HGNC:3247 or HGNC:5213)) or (HGNC:119 and (HGNC:3247 or HGNC:5213) and HGNC:82)

341. Beta oxidation of long chain fatty acid (FAOXC142_5Z_8Zx)
   C14:2 fatty acyl-coa, derived from C18:3 + coenzyme A(4-) + H2O + NAD(1-) + dioxygen -> acetyl-CoA(4-) + C12:2 fatty acyl-coa, derived from C18:3 + hydrogen peroxide + H+ + NADH(2-)  (peroxisome)
   Genes: (HGNC:10606 and HGNC:119 and (HGNC:3247 or HGNC:5213)) or (HGNC:119 and (HGNC:3247 or HGNC:5213) and HGNC:82)

342. Beta oxidation of long chain fatty acid (FAOXC160140x)
   coenzyme A(4-) + H2O + NAD(1-) + dioxygen + palmitoyl-CoA(4-) -> acetyl-CoA(4-) + hydrogen peroxide + H+ + NADH(2-) + myristoyl-CoA(4-)  (peroxisome)
   Genes: (HGNC:10606 and HGNC:119 and (HGNC:3247 or HGNC:5213)) or (HGNC:119 and (HGNC:3247 or HGNC:5213) and HGNC:82)

343. EC:1.3.3.6 (r1444)
   dioxygen + myristoyl-CoA(4-) -> hydrogen peroxide + trans-tetradec-2-enoyl-CoA(4-)  (peroxisome)
   Genes: HGNC:119 or HGNC:121

344. (S)-3-Hydroxytetradecanoyl-CoA hydro-lyase Fatty acid elongation in mitochondria / Fatty acid metabolism EC:4.2.1.17 (r0721)
   H2O + trans-tetradec-2-enoyl-CoA(4-) -> (S)-3-hydroxytetradecanoyl-CoA(4-)  (peroxisome)
   Genes: HGNC:3151 and HGNC:3247 and HGNC:4801

345. Beta oxidation of long chain fatty acid (FAOXC163_4Z_7Z_10Zx)
   C16:3 fatty acyl-coa, derived from C18:3 + coenzyme A(4-) + H2O + NAD(1-) + NADPH(4-) + dioxygen -> acetyl-CoA(4-) + C14:2 fatty acyl-coa, derived from C18:3 + hydrogen peroxide + NADH(2-) + NADP(3-)  (peroxisome)
   Genes: (HGNC:10606 and HGNC:119 and HGNC:2754 and (HGNC:3247 or HGNC:5213)) or (HGNC:119 and HGNC:2754 and (HGNC:3247 or HGNC:5213) and HGNC:82)

346. Beta oxidation of long chain fatty acid (FAOXC183_6Z_9Z_12Zx)
   coenzyme A(4-) + H2O + gamma-linolenoyl-CoA(4-) + NAD(1-) + dioxygen -> acetyl-CoA(4-) + C16:3 fatty acyl-coa, derived from C18:3 + hydrogen peroxide + H+ + NADH(2-)  (peroxisome)
   Genes: (HGNC:10606 and HGNC:119 and (HGNC:3247 or HGNC:5213)) or (HGNC:119 and (HGNC:3247 or HGNC:5213) and HGNC:82)

347. Beta oxidation of long chain fatty acid (FAOXC184_3Z_6Z_9Z_12Zx)
   C18:4 fatty acyl-coa + coenzyme A(4-) + H2O + NAD(1-) -> acetyl-CoA(4-) + C16:3 fatty acyl-coa, derived from C18:3 + H+ + NADH(2-)  (peroxisome)
   Genes: (HGNC:10606 and (HGNC:3247 or HGNC:5213)) or ((HGNC:3247 or HGNC:5213) and HGNC:82)

348. Beta oxidation of fatty acid (FAOXC184_6Z_9Z_12Z_15Zx)
   coenzyme A(4-) + H2O + NAD(1-) + dioxygen + (6Z,9Z,12Z,15Z)-octadecatetraenoyl-CoA(4-) -> acetyl-CoA(4-) + C16:4 fatty acyl-coa, derived from C18:4 + hydrogen peroxide + H+ + NADH(2-)  (peroxisome)
   Genes: (HGNC:10606 and HGNC:119 and (HGNC:3247 or HGNC:5213)) or (HGNC:119 and (HGNC:3247 or HGNC:5213) and HGNC:82)

349. Beta oxidation of fatty acid (FAOXC185_3Z_6Z_9Z_12Z_15Zx)
   C18:5 fatty acyl-coa, derived from C20:5 + coenzyme A(4-) + H2O + NAD(1-) -> acetyl-CoA(4-) + C16:4 fatty acyl-coa, derived from C18:4 + H+ + NADH(2-)  (peroxisome)
   Genes: (HGNC:10606 and (HGNC:3247 or HGNC:5213)) or ((HGNC:3247 or HGNC:5213) and HGNC:82)

350. Beta oxidation of long chain fatty acid (FAOXC201181x)
   (11Z)-eicosenoyl-CoA(4-) + coenzyme A(4-) + H2O + NAD(1-) + dioxygen -> acetyl-CoA(4-) + hydrogen peroxide + H+ + NADH(2-) + oleoyl-CoA(4-)  (peroxisome)
   Genes: (HGNC:10606 and HGNC:119 and (HGNC:3247 or HGNC:5213)) or (HGNC:119 and (HGNC:3247 or HGNC:5213) and HGNC:82)

351. Beta oxidation of long chain fatty acid (FAOXC204_5Z_8Z_11Z_14Zx)
   arachidonoyl-CoA(4-) + coenzyme A(4-) + H2O + NAD(1-) + dioxygen -> acetyl-CoA(4-) + C18:4 fatty acyl-coa + hydrogen peroxide + H+ + NADH(2-)  (peroxisome)
   Genes: (HGNC:10606 and HGNC:119 and (HGNC:3247 or HGNC:5213)) or (HGNC:119 and (HGNC:3247 or HGNC:5213) and HGNC:82)

352. Beta oxidation of long chain fatty acid (FAOXC221201x)
   erucoyl-CoA(4-) + coenzyme A(4-) + H2O + NAD(1-) + dioxygen -> acetyl-CoA(4-) + (11Z)-eicosenoyl-CoA(4-) + hydrogen peroxide + H+ + NADH(2-)  (peroxisome)
   Genes: (HGNC:10606 and HGNC:119 and (HGNC:3247 or HGNC:5213)) or (HGNC:119 and (HGNC:3247 or HGNC:5213) and HGNC:82)

353. Beta oxidation of long chain fatty acid (FAOXC225_4Z_7Z_10Z_13Z_16Zx)
   coenzyme A(4-) + docosa-4,7,10,13,16-pentaenoyl coenzyme A + H2O + NAD(1-) + NADPH(4-) + dioxygen -> acetyl-CoA(4-) + arachidonoyl-CoA(4-) + hydrogen peroxide + NADH(2-) + NADP(3-)  (peroxisome)
   Genes: (HGNC:10606 and HGNC:119 and HGNC:2754 and (HGNC:3247 or HGNC:5213)) or (HGNC:119 and HGNC:2754 and (HGNC:3247 or HGNC:5213) and HGNC:82)

354. RE2985 (RE2985X)
   arachidonoyl-CoA(4-) + dioxygen -> 2-trans-cis,cis,cis,cis-4,8,11,14-eicosapentaenoyl-CoA + hydrogen peroxide  (peroxisome)
   Genes: HGNC:119 or HGNC:120 or HGNC:121

355. Beta oxidation of long chain fatty acid (FAOXC241221x)
   coenzyme A(4-) + H2O + NAD(1-) + (15Z)-tetracosenoyl-CoA(4-) + dioxygen -> acetyl-CoA(4-) + erucoyl-CoA(4-) + hydrogen peroxide + H+ + NADH(2-)  (peroxisome)
   Genes: (HGNC:10606 and HGNC:119 and (HGNC:3247 or HGNC:5213)) or (HGNC:119 and (HGNC:3247 or HGNC:5213) and HGNC:82)

356. fatty acid beta oxidation(C22:6-->C22:5)x (FAOXC226C225x)
   2,4,7,10,13,16-docosahexenoylcoa + H+ + NADPH(4-) -> 3,7,10,13,16-docosapentenoylcoa + NADP(3-)  (peroxisome)
   Genes: HGNC:2754

357. isomerization(C22:5)x (FAOXC225x)
   3,7,10,13,16-docosapentenoylcoa -> 2,7,10,13,16-docosapentenoylcoa  (peroxisome)
   Genes: HGNC:14601 or HGNC:3247

358. RE2997 (RE2997X)
   gamma-linolenoyl-CoA(4-) + dioxygen -> 2E,6Z,9Z,12Z-octadecatetraenoyl-CoA + hydrogen peroxide  (peroxisome)
   Genes: HGNC:119 or HGNC:120 or HGNC:121

359. RE2990 (RE2990X)
   2E,6Z,9Z,12Z-octadecatetraenoyl-CoA + H2O <-> 3(S)-hydroxy-6Z,9Z,12Z-octadecatrienoyl-CoA  (peroxisome)
   Genes: HGNC:3247

360. RE2624 (RE2624X)
   3alpha,7alpha,12alpha-trihydroxy-5beta-cholestan-26-oyl-CoA <-> (25R)-3alpha,7alpha,12alpha-trihydroxy-5beta-cholestan-26-oyl-CoA(4-) + 4 H+  (peroxisome)
   Genes: HGNC:451

361. RE2986 (RE2986X)
   trans-2-cis,cis,cis-8,11,14-eicosatetraenoyl-CoA + H2O <-> 3(S)-hydroxy-dihomo-gama-linolenoyl-CoA  (peroxisome)
   Genes: HGNC:3247

362. RE3004 (RE3004M)
   trans-2-cis-8-tetradecadienoyl-CoA + H2O <-> (3S)-3-hydroxy-cis-8-tetradecenoyl-CoA  (mitochondrion)
   Genes: HGNC:3151 or HGNC:3247 or HGNC:4801 or HGNC:4803

363. RE3192 (RE3192M)
   4(R),8-dimethyl-trans-2-nonenoyl-CoA + H2O <-> 3(S)-hydroxy-4(R),8-dimethyl-nonanoyl-CoA  (mitochondrion)
   Genes: HGNC:3151 or HGNC:3247 or HGNC:4801 or HGNC:4803

364. RE3247 (RE3247X)
   3alpha,7alpha,12alpha-trihydroxy-5beta-cholestan-26-oyl-CoA + dioxygen -> 3alpha,7alpha,12alpha-trihydroxy-5beta-cholest-24-en-26-oyl-CoA + hydrogen peroxide + 4 H+  (peroxisome)
   Genes: HGNC:119 or HGNC:120 or HGNC:121

365. production of propionylcarnitine (C30CPT1)
   (R)-carnitine + propionyl-CoA(4-) -> coenzyme A(4-) + O-propanoylcarnitine  (cytoplasm)
   Genes: HGNC:18540 or HGNC:2328 or HGNC:2329

366. fatty acid alpha oxidation(2-Hydroxyphytanoyl-CoA)(nad)x (FAOXC15NADx)
   H2O + NAD(1-) + 2-hydroxyphytanoyl-CoA(4-) -> formyl-CoA(4-) + 2 H+ + NADH(2-) + pristanic acid  (peroxisome)
   Genes: HGNC:17856 and HGNC:403

367. fatty acid beta oxidation(C16-->C16OH)m (FAOXC16C16OHm)
   FAD + H2O + palmitoyl-CoA(4-) -> (S)-3-hydroxypalmitoyl-CoA(4-) + FADH2(2-)  (mitochondrion)
   Genes: HGNC:4801 and HGNC:92

368. (S)-3-Hydroxyhexadecanoyl-CoA:NAD+ oxidoreductase Fatty acid elongation in mitochondria / Fatty acid metabolism EC:1.1.1.211 EC:1.1.1.35 (r0714)
   (S)-3-hydroxypalmitoyl-CoA(4-) + NAD(1-) -> 3-oxopalmitoyl-CoA(4-) + H+ + NADH(2-)  (mitochondrion)
   Genes: HGNC:3247 and HGNC:4799 and HGNC:4801

369. transport of 3-hydroxyhexadecanoylcoa from mitochondria into the cytosol (HDECAACBP)
   (S)-3-hydroxypalmitoyl-CoA(4-) [mitochondrion] <-> (S)-3-hydroxypalmitoyl-CoA(4-) [cytoplasm]
   Genes: HGNC:2690

370. fatty acid beta oxidation(C18:2-->C18:2OH)m (FAOXC182C182OHm)
   FAD + H2O + linoleoyl-CoA -> 3-hydroxyoctadecadienoylcoa + FADH2(2-)  (mitochondrion)
   Genes: HGNC:4801 and HGNC:92

371. transport of 3-hydroxyoctadecadienoyl coa from mitochondria into cytosol (OCTDEC2ACBP)
   3-hydroxyoctadecadienoylcoa [mitochondrion] <-> 3-hydroxyoctadecadienoylcoa [cytoplasm]
   Genes: HGNC:2690

372. fatty acid beta oxidation(C22:5-->C22:6)m (FAOXC225C226m)
   docosa-4,7,10,13,16-pentaenoyl coenzyme A + FAD -> 2,4,7,10,13,16-docosahexenoylcoa + FADH2(2-)  (mitochondrion)
   Genes: HGNC:92

373. fatty acid beta oxidation(C22:6-->C22:5)m (FAOXC226C225m)
   2,4,7,10,13,16-docosahexenoylcoa + H+ + NADPH(4-) -> 3,7,10,13,16-docosapentenoylcoa + NADP(3-)  (mitochondrion)
   Genes: HGNC:2753

374. isomerization(C22:5)m (FAOXC225m)
   3,7,10,13,16-docosapentenoylcoa -> 2,7,10,13,16-docosapentenoylcoa  (mitochondrion)
   Genes: HGNC:2703

375. fatty acid beta oxidation(C22:5-->C22:6)x (FAOXC225C226x)
   docosa-4,7,10,13,16-pentaenoyl coenzyme A + dioxygen -> 2,4,7,10,13,16-docosahexenoylcoa + hydrogen peroxide  (peroxisome)
   Genes: HGNC:119

376. fatty acid beta oxidation(C22:6-->C22:7)m (FAOXC226C227m)
   docosahexaenoyl-CoA(4-) + FAD -> 2,4,7,10,13,16,19-docosaheptenoylcoa + FADH2(2-)  (mitochondrion)
   Genes: HGNC:92

377. fatty acid beta oxidation(C22:7-->C22:6)m (FAOXC227C226m)
   2,4,7,10,13,16,19-docosaheptenoylcoa + H+ + NADPH(4-) -> 3,7,10,13,16,19-docosahexenoylcoa + NADP(3-)  (mitochondrion)
   Genes: HGNC:2753

378. isomerization(C22:6)m (FAOXC226m)
   3,7,10,13,16,19-docosahexenoylcoa -> 2,7,10,13,16,19-docosahexenoylcoa  (mitochondrion)
   Genes: HGNC:2703

379. fatty acid beta oxidation(C5-->C5OH)m (FAOXC5C5OHm)
   3-methylbut-2-enoyl-CoA(4-) + H2O + 4 H+ -> 3-hydroxyisovaleryl-CoA  (mitochondrion)

380. transport of 3-hydroxyisovalerylcoa from mitochondria into the cytosol (HIVCACBP)
   3-hydroxyisovaleryl-CoA [mitochondrion] <-> 3-hydroxyisovaleryl-CoA [cytoplasm]
   Genes: HGNC:2690

381. fatty acid omega oxidation(w-OHC16-->C16DC)c (FAOXOHC16C16DCc)
   H2O + 2 NAD(1-) + 16-hydroxypalmitate -> H+ + hexadecanedioic acid + 2 NADH(2-)  (cytoplasm)
   Genes: HGNC:253 and HGNC:403

382. transport of 2-methylcrotonoyl-CoA into cytosol (2MB2COAc)
   2-methylcrotonoyl-CoA(4-) [mitochondrion] <-> 2-methylcrotonoyl-CoA(4-) [cytoplasm]
   Genes: HGNC:2690

383. transport of (R)-3-hydroxybutanoyl-CoA into cytosol (3HBCOARc)
   (R)-3-hydroxybutanoyl-CoA(4-) [mitochondrion] <-> (R)-3-hydroxybutanoyl-CoA(4-) [cytoplasm]
   Genes: HGNC:2690

384. transport of Decanoate (n-C10:0) into the cell by diffusion (DCATDc)
   decanoate [extracellular space] <-> decanoate [cytoplasm]
   Genes: HGNC:10996

385. transport of Decanoate (n-C10:0) into the E.R. by diffusion (DCATDr)
   decanoate [cytoplasm] <-> decanoate [endoplasmic reticulum]

386. fatty acid omega oxidation(MC10-->w-OHMC10)er (FAOXMC10OHMC10r)
   decanoate + H+ + NADPH(4-) + dioxygen -> H2O + NADP(3-) + w-hydroxydecanoicacid  (endoplasmic reticulum)
   Genes: HGNC:2645 and HGNC:2646

387. transport of w-hydroxydecanoic acid by diffusion (OMHDEACIDTD)
   w-hydroxydecanoicacid [endoplasmic reticulum] <-> w-hydroxydecanoicacid [cytoplasm]

388. fatty acid omega oxidation(w-OHMC10-->DC10)c (FAOXOHMC10DC10c)
   H2O + 2 NAD(1-) + w-hydroxydecanoicacid -> 3 H+ + 2 NADH(2-) + sebacic acid  (cytoplasm)
   Genes: HGNC:253 and HGNC:403

389. uptake of docosanoic acid by cells by diffusion (DOCOSACTDe)
   behenate [extracellular space] <-> behenate [cytoplasm]

390. transport of glutaryl-CoA(5-) from mitochondria into cytosol (GLUTCOAACBP)
   glutaryl-CoA(5-) [mitochondrion] <-> glutaryl-CoA(5-) [cytoplasm]
   Genes: HGNC:2690

391. transport of (S)-3-Hydroxydecanoyl-CoA from mitochondria into the cytosol (HDCACBP)
   (S)-3-hydroxydecanoyl-CoA(4-) [mitochondrion] <-> (S)-3-hydroxydecanoyl-CoA(4-) [cytoplasm]
   Genes: HGNC:2690

392. transport of Isovaleryl-CoA from mitochondria into cytosol (IVCOAACBP)
   isovaleryl-CoA(4-) [mitochondrion] -> isovaleryl-CoA(4-) [cytoplasm]
   Genes: HGNC:2690

393. transport of myristoyl carnitine into extra cellular space (TDCRNe)
   O-tetradecanoyl-L-carnitine [cytoplasm] -> O-tetradecanoyl-L-carnitine [extracellular space]

394. Palmitate:CoA ligase (AMP-forming) Fatty acid metabolism EC:6.2.1.3 (r0311)
   ATP(4-) + coenzyme A(4-) + palmitate -> AMP(2-) + palmitoyl-CoA(4-) + diphosphate(3-)  (endoplasmic reticulum)
   Genes: HGNC:10996 or HGNC:16496 or HGNC:16526 or HGNC:24174 or HGNC:3569 or HGNC:3570 or HGNC:3571

395. EC:6.2.1.3 (r1487)
   ATP(4-) + coenzyme A(4-) + palmitoleate <-> palmitoleoyl-CoA(4-) + AMP(2-) + diphosphate(3-)  (endoplasmic reticulum)
   Genes: HGNC:10996 or HGNC:16496 or HGNC:16526 or HGNC:24174 or HGNC:3569 or HGNC:3570 or HGNC:3571

396. Palmitoyl-CoA:L-carnitine O-palmitoyltransferase Fatty acid metabolism EC:2.3.1.21 (r0444)
   palmitoleoyl-CoA(4-) + (R)-carnitine <-> coenzyme A(4-) + O-palmitoleoylcarnitine  (endoplasmic reticulum)

397. Palmitoyl-CoA:L-carnitine O-palmitoyltransferase Fatty acid metabolism EC:2.3.1.21 (r0434)
   coenzyme A(4-) + O-palmitoyl-L-carnitine -> (R)-carnitine + palmitoyl-CoA(4-)  (endoplasmic reticulum)

398. Palmitoyl-CoA:L-carnitine O-palmitoyltransferase Fatty acid metabolism EC:2.3.1.21 (r0438)
   (R)-carnitine + linoleoyl-CoA <-> coenzyme A(4-) + O-linoelaidylcarnitine  (endoplasmic reticulum)

399. Palmitoyl-CoA:L-carnitine O-palmitoyltransferase Fatty acid metabolism EC:2.3.1.21 (r0441)
   arachidonoyl-CoA(4-) + (R)-carnitine <-> C20:4 carnitine + coenzyme A(4-)  (endoplasmic reticulum)

400. EC:6.2.1.3 (r1251)
   ATP(4-) + coenzyme A(4-) + palmitoleate -> AMP(2-) + (E)-hexadec-2-enoyl-CoA(4-) + diphosphate(3-)  (endoplasmic reticulum)
   Genes: HGNC:10996 or HGNC:16496 or HGNC:16526 or HGNC:24174 or HGNC:3569 or HGNC:3570 or HGNC:3571

401. RE3114 (RE3114R)
   ATP(4-) + coenzyme A(4-) + alpha-linolenate <-> AMP(2-) + alpha-linolenoyl-CoA + diphosphate(3-)  (endoplasmic reticulum)
   Genes: HGNC:10996 or HGNC:16496 or HGNC:16526 or HGNC:3569 or HGNC:3570 or HGNC:3571

402. RE3132 (RE3132R)
   ATP(4-) + coenzyme A(4-) + all-cis-5,8,11,14,17-icosapentaenoate <-> AMP(2-) + diphosphate(3-) + (5Z,8Z,11Z,14Z,17Z)-icosapentaenoyl-CoA(4-)  (endoplasmic reticulum)
   Genes: HGNC:10996 or HGNC:16496 or HGNC:16526 or HGNC:3569 or HGNC:3570 or HGNC:3571

403. RE3146 (RE3146R)
   ATP(4-) + coenzyme A(4-) + (6Z,9Z,12Z,15Z,18Z,21Z)-tetracosahexaenoate <-> AMP(2-) + diphosphate(3-) + (6Z,9Z,12Z,15Z,18Z,21Z)-tetracosahexaenoyl-CoA(4-)  (endoplasmic reticulum)
   Genes: HGNC:10996 or HGNC:16496 or HGNC:16526 or HGNC:3569 or HGNC:3570 or HGNC:3571

404. RE3160 (RE3160R)
   ATP(4-) + coenzyme A(4-) + (6Z,9Z,12Z,15Z,18Z)-tetracosapentaenoate <-> AMP(2-) + diphosphate(3-) + (6Z,9Z,12Z,15Z,18Z)-tetracosapentaenoyl-CoA(4-)  (endoplasmic reticulum)
   Genes: HGNC:10996 or HGNC:16496 or HGNC:16526 or HGNC:3569 or HGNC:3570 or HGNC:3571

405. EC:6.2.1.3 (r1253)
   ATP(4-) + coenzyme A(4-) + stearate -> AMP(2-) + diphosphate(3-) + stearoyl-CoA(4-)  (endoplasmic reticulum)
   Genes: HGNC:10996 or HGNC:16496 or HGNC:16526 or HGNC:24174 or HGNC:3569 or HGNC:3570 or HGNC:3571

406. EC:6.2.1.3 (r1255)
   ATP(4-) + coenzyme A(4-) + oleate -> AMP(2-) + oleoyl-CoA(4-) + diphosphate(3-)  (endoplasmic reticulum)
   Genes: HGNC:10996 or HGNC:16496 or HGNC:16526 or HGNC:24174 or HGNC:3569 or HGNC:3570 or HGNC:3571

407. EC:6.2.1.3 (r1257)
   ATP(4-) + coenzyme A(4-) + linoleate -> AMP(2-) + linoleoyl-CoA + diphosphate(3-)  (endoplasmic reticulum)
   Genes: HGNC:10996 or HGNC:16496 or HGNC:16526 or HGNC:24174 or HGNC:3569 or HGNC:3570 or HGNC:3571

408. EC:6.2.1.3 (r1259)
   ATP(4-) + coenzyme A(4-) + alpha-linolenate -> AMP(2-) + gamma-linolenoyl-CoA(4-) + diphosphate(3-)  (endoplasmic reticulum)
   Genes: HGNC:10996 or HGNC:16496 or HGNC:16526 or HGNC:24174 or HGNC:3569 or HGNC:3570 or HGNC:3571

409. EC:6.2.1.3 (r1260)
   ATP(4-) + coenzyme A(4-) + gamma-linolenate -> AMP(2-) + gamma-linolenoyl-CoA(4-) + diphosphate(3-)  (endoplasmic reticulum)
   Genes: HGNC:10996 or HGNC:16496 or HGNC:16526 or HGNC:24174 or HGNC:3569 or HGNC:3570 or HGNC:3571

410. EC:6.2.1.3 (r1262), EC 6.2.1.15
   arachidonate + ATP(4-) + coenzyme A(4-) -> AMP(2-) + arachidonoyl-CoA(4-) + diphosphate(3-)  (endoplasmic reticulum)
   Genes: HGNC:10996 or HGNC:16496 or HGNC:16526 or HGNC:24174 or HGNC:3569 or HGNC:3570 or HGNC:3571

411. fatty acid activation(C16DC)er (FAOXC16DCr)
   ATP(4-) + coenzyme A(4-) + hexadecanedioic acid -> AMP(2-) + 2 H+ + hexadecanedioylcoa + diphosphate(3-)  (endoplasmic reticulum)
   Genes: HGNC:16526

412. transport of hexadecanedioyl coa (HEXDICOAACBP)
   hexadecanedioylcoa [endoplasmic reticulum] <-> hexadecanedioylcoa [cytoplasm]
   Genes: HGNC:2690

413. transport of hexadecanedioyl coa (HEXDICOAACBPx)
   hexadecanedioylcoa [endoplasmic reticulum] -> hexadecanedioylcoa [peroxisome]
   Genes: HGNC:2690

414. Beta oxidation of long chain fatty acid (odd chain) (FAOXC11090m)
   undecanoyl-CoA(4-) + coenzyme A(4-) + FAD + H2O + NAD(1-) -> acetyl-CoA(4-) + nonanoyl-CoA(4-) + FADH2(2-) + H+ + NADH(2-)  (mitochondrion)
   Genes: (HGNC:4801 and HGNC:4803 and HGNC:88) or (HGNC:4801 and HGNC:4803 and HGNC:89) or (HGNC:4801 and HGNC:4803 and HGNC:92)

415. Beta oxidation of long chain fatty acid (odd chain) (FAOXC9070m)
   nonanoyl-CoA(4-) + coenzyme A(4-) + FAD + H2O + NAD(1-) -> acetyl-CoA(4-) + heptanoyl-CoA(4-) + FADH2(2-) + H+ + NADH(2-)  (mitochondrion)
   Genes: (HGNC:4801 and HGNC:4803 and HGNC:88) or (HGNC:4801 and HGNC:4803 and HGNC:89) or (HGNC:4801 and HGNC:4803 and HGNC:92)

416. Beta oxidation of long chain fatty acid (odd chain) (FAOXC7050m)
   heptanoyl-CoA(4-) + coenzyme A(4-) + FAD + H2O + NAD(1-) -> acetyl-CoA(4-) + pentanoyl-CoA(4-) + FADH2(2-) + H+ + NADH(2-)  (mitochondrion)
   Genes: (HGNC:4801 and HGNC:4803 and HGNC:88) or (HGNC:4801 and HGNC:4803 and HGNC:89) or (HGNC:4801 and HGNC:4803 and HGNC:90) or (HGNC:4801 and HGNC:4803 and HGNC:91)

417. Beta oxidation of long chain fatty acid (odd chain) (FAOXC5030m)
   pentanoyl-CoA(4-) + coenzyme A(4-) + FAD + H2O + NAD(1-) -> acetyl-CoA(4-) + FADH2(2-) + H+ + NADH(2-) + propionyl-CoA(4-)  (mitochondrion)
   Genes: (HGNC:4801 and HGNC:4803 and HGNC:88) or (HGNC:4801 and HGNC:4803 and HGNC:89) or (HGNC:4801 and HGNC:4803 and HGNC:90) or (HGNC:4801 and HGNC:4803 and HGNC:91)

418. Beta oxidation fatty acid (FAOXC121_3Em)
   C12:1 fatty acyl-coa, derived from C18:1 + coenzyme A(4-) + H2O + NAD(1-) -> acetyl-CoA(4-) + decanoyl-CoA(4-) + H+ + NADH(2-)  (mitochondrion)
   Genes: (HGNC:14601 and HGNC:4801 and HGNC:4803) or (HGNC:2703 and HGNC:4801 and HGNC:4803)

419. Beta oxidation of fatty acid (FAOXC122_3E_6Em)
   C12:2 fatty acyl-coa, derived from C18:2 + coenzyme A(4-) + H2O + NAD(1-) -> acetyl-CoA(4-) + C10:1 fatty acyl-coa, derived from C18:2 + H+ + NADH(2-)  (mitochondrion)
   Genes: (HGNC:14601 and HGNC:4801 and HGNC:4803) or (HGNC:2703 and HGNC:4801 and HGNC:4803)

420. Beta oxidation of long chain fatty acid (odd chain) (FAOXC130110m)
   tridecanoyl-CoA(4-) + coenzyme A(4-) + FAD + H2O + NAD(1-) -> acetyl-CoA(4-) + undecanoyl-CoA(4-) + FADH2(2-) + H+ + NADH(2-)  (mitochondrion)
   Genes: (HGNC:21497 and HGNC:4801 and HGNC:4803) or (HGNC:4801 and HGNC:4803 and HGNC:88) or (HGNC:4801 and HGNC:4803 and HGNC:89) or (HGNC:4801 and HGNC:4803 and HGNC:92)

421. Beta oxidation fatty acid (FAOXC141_5Em)
   C14:1 fatty acyl-coa, derived from C18:1 + coenzyme A(4-) + FAD + H2O + NAD(1-) -> acetyl-CoA(4-) + C12:1 fatty acyl-coa, derived from C18:1 + FADH2(2-) + H+ + NADH(2-)  (mitochondrion)
   Genes: (HGNC:21497 and HGNC:4801 and HGNC:4803) or (HGNC:4801 and HGNC:4803 and HGNC:88) or (HGNC:4801 and HGNC:4803 and HGNC:89) or (HGNC:4801 and HGNC:4803 and HGNC:92)

422. Beta oxidation of fatty acid (FAOXC142_5E_8Em)
   C14:2 fatty acyl-coa, derived from C18:2 + coenzyme A(4-) + FAD + H2O + NAD(1-) -> acetyl-CoA(4-) + C12:2 fatty acyl-coa, derived from C18:2 + FADH2(2-) + H+ + NADH(2-)  (mitochondrion)
   Genes: (HGNC:21497 and HGNC:4801 and HGNC:4803) or (HGNC:4801 and HGNC:4803 and HGNC:88) or (HGNC:4801 and HGNC:4803 and HGNC:89) or (HGNC:4801 and HGNC:4803 and HGNC:92)

423. Beta oxidation of long chain fatty acid (odd chain) (FAOXC150130m)
   coenzyme A(4-) + FAD + H2O + NAD(1-) + pentadecanoyl Coenzyme A -> acetyl-CoA(4-) + tridecanoyl-CoA(4-) + FADH2(2-) + H+ + NADH(2-)  (mitochondrion)
   Genes: (HGNC:21497 and HGNC:4801 and HGNC:4803) or (HGNC:4801 and HGNC:4803 and HGNC:88) or (HGNC:4801 and HGNC:4803 and HGNC:89) or (HGNC:4801 and HGNC:4803 and HGNC:92)

424. Beta oxidation of long chain fatty acid (FAOXC160140m)
   coenzyme A(4-) + FAD + H2O + NAD(1-) + palmitoyl-CoA(4-) -> acetyl-CoA(4-) + FADH2(2-) + H+ + NADH(2-) + myristoyl-CoA(4-)  (mitochondrion)
   Genes: (HGNC:21497 and HGNC:4801 and HGNC:4803) or (HGNC:4801 and HGNC:4803 and HGNC:88) or (HGNC:4801 and HGNC:4803 and HGNC:89) or (HGNC:4801 and HGNC:4803 and HGNC:92)

425. Beta oxidation fatty acid (FAOXC161_7Em)
   C16:1 fatty acyl-coa, derived from C18:1 + coenzyme A(4-) + FAD + H2O + NAD(1-) -> acetyl-CoA(4-) + C14:1 fatty acyl-coa, derived from C18:1 + FADH2(2-) + H+ + NADH(2-)  (mitochondrion)
   Genes: (HGNC:21497 and HGNC:4801 and HGNC:4803) or (HGNC:4801 and HGNC:4803 and HGNC:88) or (HGNC:4801 and HGNC:4803 and HGNC:89) or (HGNC:4801 and HGNC:4803 and HGNC:92)

426. Beta oxidation of fatty acid (FAOXC162_7E_10Em)
   C16:2 fatty acyl-coa, derived from C18:2 + coenzyme A(4-) + FAD + H2O + NAD(1-) -> acetyl-CoA(4-) + C14:2 fatty acyl-coa, derived from C18:2 + FADH2(2-) + H+ + NADH(2-)  (mitochondrion)
   Genes: (HGNC:21497 and HGNC:4801 and HGNC:4803) or (HGNC:4801 and HGNC:4803 and HGNC:88) or (HGNC:4801 and HGNC:4803 and HGNC:89) or (HGNC:4801 and HGNC:4803 and HGNC:92)

427. Beta oxidation of fatty acid (FAOXC162_7Z_10Zm)
   C16:2 fatty acyl-coa, derived from C18:2 + coenzyme A(4-) + FAD + H2O + NAD(1-) -> acetyl-CoA(4-) + C14:2 fatty acyl-coa, derived from C18:3 + FADH2(2-) + H+ + NADH(2-)  (mitochondrion)
   Genes: (HGNC:21497 and HGNC:4801 and HGNC:4803) or (HGNC:4801 and HGNC:4803 and HGNC:88) or (HGNC:4801 and HGNC:4803 and HGNC:89) or (HGNC:4801 and HGNC:4803 and HGNC:92)

428. Beta oxidation of fatty acid (FAOXC163_7Z_10Z_13Zm)
   C16:3 fatty acyl-coa, derived from C18:3 + coenzyme A(4-) + FAD + H2O + NAD(1-) -> acetyl-CoA(4-) + C14:3 fatty acyl-coa, derived from C18:3 + FADH2(2-) + H+ + NADH(2-)  (mitochondrion)
   Genes: (HGNC:21497 and HGNC:4801 and HGNC:4803) or (HGNC:4801 and HGNC:4803 and HGNC:88) or (HGNC:4801 and HGNC:4803 and HGNC:89) or (HGNC:4801 and HGNC:4803 and HGNC:92)

429. Beta oxidation of long chain fatty acid (odd chain) (FAOXC170150m)
   coenzyme A(4-) + FAD + H2O + heptadecanoyl coa + NAD(1-) -> acetyl-CoA(4-) + FADH2(2-) + H+ + NADH(2-) + pentadecanoyl Coenzyme A  (mitochondrion)
   Genes: (HGNC:21497 and HGNC:4801 and HGNC:4803) or (HGNC:4801 and HGNC:4803 and HGNC:88) or (HGNC:4801 and HGNC:4803 and HGNC:89) or (HGNC:4801 and HGNC:4803 and HGNC:92)

430. Beta oxidation fatty acid (FAOXC181_9Em)
   coenzyme A(4-) + FAD + H2O + NAD(1-) + trans-2-octadecenoyl-CoA -> acetyl-CoA(4-) + C16:1 fatty acyl-coa, derived from C18:1 + FADH2(2-) + H+ + NADH(2-)  (mitochondrion)
   Genes: (HGNC:21497 and HGNC:4801 and HGNC:4803) or (HGNC:4801 and HGNC:4803 and HGNC:88) or (HGNC:4801 and HGNC:4803 and HGNC:89) or (HGNC:4801 and HGNC:4803 and HGNC:92)

431. Beta oxidation of fatty acid (FAOXC182_9E_12Em)
   coenzyme A(4-) + FAD + H2O + linoelaidyl coenzyme A + NAD(1-) -> acetyl-CoA(4-) + C16:2 fatty acyl-coa, derived from C18:2 + FADH2(2-) + H+ + NADH(2-)  (mitochondrion)
   Genes: (HGNC:21497 and HGNC:4801 and HGNC:4803) or (HGNC:4801 and HGNC:4803 and HGNC:88) or (HGNC:4801 and HGNC:4803 and HGNC:89) or (HGNC:4801 and HGNC:4803 and HGNC:92)

432. Beta oxidation of fatty acid (FAOXC182_9Z_12Zm)
   coenzyme A(4-) + FAD + H2O + linoleoyl-CoA + NAD(1-) -> acetyl-CoA(4-) + C16:2 fatty acyl-coa, derived from C18:2 + FADH2(2-) + H+ + NADH(2-)  (mitochondrion)
   Genes: (HGNC:21497 and HGNC:4801 and HGNC:4803) or (HGNC:4801 and HGNC:4803 and HGNC:88) or (HGNC:4801 and HGNC:4803 and HGNC:89) or (HGNC:4801 and HGNC:4803 and HGNC:92)

433. Beta oxidation of fatty acid (FAOXC183_9Z_12Z_15Zm)
   coenzyme A(4-) + FAD + H2O + alpha-linolenoyl-CoA + NAD(1-) -> acetyl-CoA(4-) + C16:3 fatty acyl-coa, derived from C18:3 + FADH2(2-) + H+ + NADH(2-)  (mitochondrion)
   Genes: (HGNC:21497 and HGNC:4801 and HGNC:4803) or (HGNC:4801 and HGNC:4803 and HGNC:88) or (HGNC:4801 and HGNC:4803 and HGNC:89) or (HGNC:4801 and HGNC:4803 and HGNC:92)

434. Beta oxidation of long chain fatty acid (FAOXC225_4Z_7Z_10Z_13Z_16Zm)
   coenzyme A(4-) + docosa-4,7,10,13,16-pentaenoyl coenzyme A + FAD + H2O + NAD(1-) + NADPH(4-) -> acetyl-CoA(4-) + arachidonoyl-CoA(4-) + FADH2(2-) + NADH(2-) + NADP(3-)  (mitochondrion)
   Genes: (HGNC:14601 and HGNC:21497 and HGNC:2753 and HGNC:4801 and HGNC:4803) or (HGNC:14601 and HGNC:2753 and HGNC:30211 and HGNC:4801 and HGNC:4803) or (HGNC:14601 and HGNC:2753 and HGNC:4801 and HGNC:4803 and HGNC:88) or (HGNC:14601 and HGNC:2753 and HGNC:4801 and HGNC:4803 and HGNC:92) or (HGNC:21497 and HGNC:2703 and HGNC:2753 and HGNC:4801 and HGNC:4803) or (HGNC:2703 and HGNC:2753 and HGNC:30211 and HGNC:4801 and HGNC:4803) or (HGNC:2703 and HGNC:2753 and HGNC:4801 and HGNC:4803 and HGNC:88) or (HGNC:2703 and HGNC:2753 and HGNC:4801 and HGNC:4803 and HGNC:92)